Tryptophan metabolism in Streptococcus pseudopneumoniae IS7493
Subsystem of AGORA 1.03 Streptococcus pseudopneumoniae IS7493, a genome-scale metabolic model of Streptococcus pseudopneumoniae IS7493. It holds 11 reactions and 8 genes.

1. 5-Hydroxy-L-Tryptophan Decarboxy-Lyase, EC 4.1.1.28
   5-hydroxy-L-tryptophan + H+ -> CO2 + serotonin(1+)  (cytosol)
   Genes: g.23632.CDS.1903

2. 5-Hydroxykynurenamine Decarboxy-Lyase, EC 4.1.1.28
   5-hydroxykynurenine + H+ -> 5-Hydroxykynurenamine + CO2  (cytosol)
   Genes: g.23632.CDS.1903

3. anthranilate synthase, EC 4.1.3.27
   chorismate + L-glutamine -> anthranilate + L-glutamate(1-) + H+ + pyruvate  (cytosol)
   Genes: 1054460.4.peg.1699 or 1054460.4.peg.1700

4. anthranilate phosphoribosyltransferase, EC 2.4.2.18
   anthranilate + 5-Phospho-alpha-D-ribose 1-diphosphate -> Diphosphate + N-(5-Phospho-D-ribosyl)anthranilate  (cytosol)
   Genes: 1054460.4.peg.1698

5. phosphoribosylanthranilate isomerase, EC 5.3.1.24
   N-(5-Phospho-D-ribosyl)anthranilate <-> 1-(2-Carboxyphenylamino)-1-deoxy-D-ribulose 5-phosphate  (cytosol)
   Genes: 1054460.4.peg.1696

6. indole-3-glycerol-phosphate synthase, EC 4.1.1.48
   1-(2-Carboxyphenylamino)-1-deoxy-D-ribulose 5-phosphate + H+ -> C-(3-Indolyl)-glycerol 3-phosphate + CO2 + H2O  (cytosol)
   Genes: 1054460.4.peg.1697

7. tryptophan synthase (indoleglycerol phosphate), EC 4.2.1.20
   C-(3-Indolyl)-glycerol 3-phosphate + L-serine -> Glyceraldehyde 3-phosphate + H2O + L-tryptophan  (cytosol)
   Genes: 1054460.4.peg.1694 or 1054460.4.peg.1695

8. L-Tryptophan Decarboxy-Lyase, EC 4.1.1.28
   H+ + L-tryptophan -> CO2 + tryptaminium  (cytosol)
   Genes: g.23632.CDS.1903

9. tryptophan synthase (indoleglycerol phosphate), EC 4.1.2.8, 4.2.1.20
   C-(3-Indolyl)-glycerol 3-phosphate -> Glyceraldehyde 3-phosphate + Indole  (cytosol)
   Genes: 1054460.4.peg.1694 or 1054460.4.peg.1695

10. tryptophan synthase (indole), EC 4.2.1.122, 4.2.1.20
   Indole + L-serine -> H2O + L-tryptophan  (cytosol)
   Genes: 1054460.4.peg.1694 or 1054460.4.peg.1695

11. anthranilate synthase 2, EC 4.1.3.27
   chorismate + Ammonium -> anthranilate + H2O + H+ + pyruvate  (cytosol)
   Genes: 1054460.4.peg.1699 or 1054460.4.peg.1700